# Phosphatidylethanolamine Biosynthesis PE(24:1(15Z)/16:0) (SMP0015870, PW016742)

Organism: Homo sapiens
Category: Metabolite Pathway / Metabolic

## Summary
Phosphatidylethanolamines (PE) are a class of phospholipids that incorporate a phosphoric acid headgroup into a diacylglycerol backbone. They are the second most abundant phospholipid in eukaryotic cell membranes, and contrary to phosphatidylcholine, it is concentrated with phosphatidylserine in the cell membrane's inner leaflet. In Homo sapiens, there exist two phosphatidylethanolamine biosynthesis pathways. In the visualization, all enzymes that are dark green in colour are membrane-localized. The first pathway synthesizes phosphatidylethanolamine from ethanolamine via the Kennedy pathway. First, the cytosol-localized enzyme choline/ethanolamine kinase catalyzes the conversion of choline into phosphocholine. Second, choline-phosphate cytidylyltransferase, localized to the endoplasmic reticulum membrane, catalyzes the conversion of phosphocholine to CDP-choline. Last, choline/ethanolaminephosphotransferase catalyzes phosphatidylcholine biosynthesis from CDP-choline. It requires either magnesium or manganese ions as cofactors. Phosphatidylethanolamine is also synthesized from phosphatidylserine at the mitochondrial inner membrane by phosphatidylserine decarboxylase. Phosphatidylserine, itself, is synthesized using a base-exchange reaction with phosphatidylcholine. This reaction is catalyzed by phosphatidylserine synthase which is located in the endoplasmic reticulum membrane.

## Proteins
Phosphatidylserine synthase 1 (PTDSS1, P48651); Phosphatidylserine decarboxylase proenzyme (PISD, Q9UG56); Ethanolamine-phosphate cytidylyltransferase (PCYT2, Q99447); Choline/ethanolaminephosphotransferase 1 (CEPT1, Q9Y6K0); Choline kinase alpha (CHKA, P35790)

## Metabolites
Adenosine diphosphate; Adenosine triphosphate; CDP-Ethanolamine; Carbon dioxide; Choline; Cytidine monophosphate; Cytidine triphosphate; DG(24:1(15Z)/16:0/0:0); Ethanolamine; Hydrogen Ion; L-Serine; O-Phosphoethanolamine; PC(24:1(15Z)/16:0); PE(24:1(15Z)/16:0); PS(24:1(15Z)/16:0); Pyrophosphate

## Reactions and transport
1. Ethanolamine + Adenosine triphosphate => Adenosine diphosphate + Hydrogen Ion + O-Phosphoethanolamine; catalysed by Choline kinase alpha (CHKA); EC 2.7.1.82
2. Cytidine triphosphate + O-Phosphoethanolamine => CDP-Ethanolamine + Pyrophosphate; catalysed by Ethanolamine-phosphate cytidylyltransferase (PCYT2); EC 2.7.7.14
3. DG(24:1(15Z)/16:0/0:0) + CDP-Ethanolamine => Cytidine monophosphate + PE(24:1(15Z)/16:0); catalysed by Choline/ethanolaminephosphotransferase 1 (CEPT1)
4. L-Serine + PC(24:1(15Z)/16:0) => PS(24:1(15Z)/16:0) + Choline; catalysed by Phosphatidylserine synthase 1 (PTDSS1); EC 2.7.8.-
5. PS(24:1(15Z)/16:0) => PE(24:1(15Z)/16:0) + Carbon dioxide; catalysed by Phosphatidylserine decarboxylase proenzyme (PISD)

## Linked pathways
Phosphatidylcholine Biosynthesis via PC(24:1(15Z)/16:0)

## References
PMID 22791820, PMID 10893425, PMID 19915674, PMID 1618328, PMID 16554811, PMID 15489334, PMID 9083101, PMID 14702039